Citric Acid Cycle in an organism or community that the file does not name
Subsystem of SRR9205683.asm1 (Gibbons-Lab/2021_microbiome_course_data), a genome-scale metabolic model of an organism or community that the file does not name. It holds 15 reactions and 17 genes.
The model file names no subsystems; reactions are grouped by the subsystem or pathway that their identifiers have in BiGG, VMH, KEGG or MetaCyc, so a group may be only a fragment of its pathway.

1. FRD, EC 1.3.5.1
   Flavin adenine dinucleotide reduced + Fumarate → Flavin adenine dinucleotide oxidized + Succinate  (cytosol)
   Genes: k141_73_92

2. Succinyl-CoA synthetase (ADP-forming), EC 6.2.1.5
   ATP + Coenzyme A + Succinate ⇌ ADP + Phosphate + Succinyl-CoA  (cytosol)
   Genes: k141_73_62

3. Fumarate reductase
   Fumarate + Menaquinol 8 → Menaquinone 8 + Succinate  (cytosol)
   Genes: k141_70_27 or k141_73_92

4. Fumarate reductase, EC 1.3.99.1
   2-Demethylmenaquinol 8 + Fumarate → 2-Demethylmenaquinone 8 + Succinate  (cytosol)
   Genes: k141_70_27 or k141_73_92

5. Fumarase, EC 4.2.1.2
   Fumarate + H2O ⇌ L-Malate  (cytosol)
   Genes: k141_37_105 or k141_55_9

6. Malate dehydrogenase, EC 1.1.1.299, 1.1.1.37
   L-Malate + Nicotinamide adenine dinucleotide ⇌ H+ + Nicotinamide adenine dinucleotide - reduced + Oxaloacetate  (cytosol)
   Genes: k141_0_8 or k141_77_20

7. Citrate synthase, EC 2.3.3.1, 2.3.3.16, 2.3.3.3
   Acetyl-CoA + H2O + Oxaloacetate → Citrate + Coenzyme A + H+  (cytosol)
   Genes: k141_23_105

8. Aconitate hydratase, EC 4.2.1.3
   Citrate ⇌ Isocitrate  (cytosol)
   Genes: k141_23_107 or (k141_15_3 and k141_15_4)

9. Aconitase (half-reaction B, Isocitrate hydro-lyase), EC 4.2.1.3
   Cis-Aconitate + H2O ⇌ Isocitrate  (cytosol)
   Genes: k141_23_107

10. Isocitrate dehydrogenase (NADP), EC 1.1.1.42
   Isocitrate + Nicotinamide adenine dinucleotide phosphate ⇌ 2-Oxoglutarate + CO2 + Nicotinamide adenine dinucleotide phosphate - reduced  (cytosol)
   Genes: k141_23_106

11. 2-Oxogluterate dehydrogenase, EC 1.2.1.52, 1.2.4.2, 1.8.1.4, 2.3.1.61
   2-Oxoglutarate + Coenzyme A + Nicotinamide adenine dinucleotide → CO2 + Nicotinamide adenine dinucleotide - reduced + Succinyl-CoA  (cytosol)
   Genes: k141_20_78 or k141_73_90

12. MNXR84838
   2-Oxoglutarate + Coenzyme A + 2 Oxidized ferredoxin → CO2 + 2 Reduced ferredoxin + H+ + Succinyl-CoA  (cytosol)
   Genes: k141_70_181 and k141_70_182

13. 2 oxoglutarate decarboxylase, EC 4.1.1.71
   2-Oxoglutarate + H+ → CO2 + Succinic semialdehyde  (cytosol)
   Genes: k141_29_171

14. Aconitase (half-reaction A, Citrate hydro-lyase), EC 4.2.1.3
   Citrate ⇌ Cis-Aconitate + H2O  (cytosol)
   Genes: k141_23_107

15. Succinate dehydrogenase, EC 1.3.5.1
   Flavin adenine dinucleotide reduced + Fumarate → Flavin adenine dinucleotide oxidized + Succinate  (cytosol)
   Genes: k141_70_27 or k141_73_92